# Riboflavin metabolism - Helicobacter pylori XZ274
KEGG pathway hey00740
Organism: Helicobacter pylori XZ274 (Prokaryotes > Bacteria > Campylobacterota > Helicobacter)
Derived from the reference map by orthology, which does not show that the pathway is active here.
Class: Metabolism > Metabolism of cofactors and vitamins

## Reactions
  GTP => 2,5-Diamino-6-(5-phospho-D-ribosylamino)pyrimidin-4(3H)-one. GTP + 4 H2O <=> Formate + 2,5-Diamino-6-(5-phospho-D-ribosylamino)pyrimidin-4(3H)-one + 2 Orthophosphate (R00425, EC 3.5.4.25). Catalysed by GTP cyclohydrolase II: ribA (MWE_0645); 3,4-dihydroxy 2-butanone 4-phosphate synthase / GTP cyclohydrolase II: MWE_0642.
  2,5-Diamino-6-(5-phospho-D-ribosylamino)pyrimidin-4(3H)-one => 5-Amino-6-(5'-phosphoribosylamino)uracil. 2,5-Diamino-6-(5-phospho-D-ribosylamino)pyrimidin-4(3H)-one + H2O <=> 5-Amino-6-(5'-phosphoribosylamino)uracil + Ammonia (R03459, EC 3.5.4.26). Catalysed by diaminohydroxyphosphoribosylaminopyrimidine deaminase / 5-amino-6-(5-phosphoribosylamino)uracil reductase: MWE_1693.
  5-Amino-6-(5'-phosphoribosylamino)uracil => 5-Amino-6-(5'-phospho-D-ribitylamino)uracil. 5-Amino-6-(5'-phospho-D-ribitylamino)uracil + NADP+ <=> 5-Amino-6-(5'-phosphoribosylamino)uracil + NADPH + H+ (R03458, EC 1.1.1.193). Catalysed by diaminohydroxyphosphoribosylaminopyrimidine deaminase / 5-amino-6-(5-phosphoribosylamino)uracil reductase: MWE_1693.
  D-Ribulose 5-phosphate => L-3,4-Dihydroxybutan-2-one 4-phosphate. D-Ribulose 5-phosphate <=> L-3,4-Dihydroxybutan-2-one 4-phosphate + Formate (R07281, EC 4.1.99.12). Catalysed by 3,4-dihydroxy 2-butanone 4-phosphate synthase / GTP cyclohydrolase II: MWE_0642.
  6,7-Dimethyl-8-(D-ribityl)lumazine => Riboflavin. 2 6,7-Dimethyl-8-(D-ribityl)lumazine <=> Riboflavin + 5-Amino-6-(1-D-ribitylamino)uracil (R00066, EC 2.5.1.9). Catalysed by riboflavin synthase: MWE_1790.
  Riboflavin => FMN. ATP + Riboflavin <=> ADP + FMN (R00549, EC 2.7.1.26). Catalysed by riboflavin kinase / FMN adenylyltransferase: MWE_0438.
  FMN => FAD. ATP + FMN <=> Diphosphate + FAD (R00161, EC 2.7.7.2). Catalysed by riboflavin kinase / FMN adenylyltransferase: MWE_0438.
  Dimethylallyl phosphate + Reduced FMN => Prenylated FMNH2. Dimethylallyl phosphate + Reduced FMN <=> Prenylated FMNH2 + Orthophosphate (R11225, EC 2.5.1.129). Catalysed by flavin prenyltransferase: MWE_1664.
  Prenol => Dimethylallyl phosphate. Prenol + ATP <=> Dimethylallyl phosphate + ADP (R12897, EC 2.7.1.-). Catalysed by hydroxyethylthiazole kinase: MWE_0593.
